AGORA2 Acinetobacter baumannii AB 1649 8: Terpenoid backbone biosynthesis
Organism: Acinetobacter baumannii AB 1649 8
14 reactions and 8 genes.

reaction | equation | compartment | EC | gene rule | PMID
DXPS: 1-deoxy-D-xylulose 5-phosphate synthase | Glyceraldehyde 3-phosphate + proton + Pyruvate => Carbon dioxide + 1-deoxy-D-xylulose 5-phosphate | cytosol | 4.1.3.37 | 1221249.3.1269.peg | -
DXPRIr: 1-deoxy-D-xylulose reductoisomerase, reversible | 1-deoxy-D-xylulose 5-phosphate + proton + Nicotinamide adenine dinucleotide phosphate - reduced <=> 2-C-methyl-D-erythritol 4-phosphate + Nicotinamide adenine dinucleotide phosphate | cytosol | 1.1.1.267 | B745_RS0109180 | -
MEPCT: 2-C-methyl-D-erythritol 4-phosphate cytidylyltransferase | 2-C-methyl-D-erythritol 4-phosphate + CTP + proton => 4-(cytidine 5-diphospho)-2-C-methyl-D-erythritol + Diphosphate | cytosol | 2.7.7.60 | B745_RS0118015 | -
CDPMEK: 4-(cytidine 5-diphospho)-2-C-methyl-D-erythritol kinase | 4-(cytidine 5-diphospho)-2-C-methyl-D-erythritol + ATP => 2-phospho-4-(cytidine 5-diphospho)-2-C-methyl-D-erythritol + ADP + proton | cytosol | 2.7.1.148 | B745_RS0112360 | -
MECDPS: 2-C-methyl-D-erythritol 2,4-cyclodiphosphate synthase | 2-phospho-4-(cytidine 5-diphospho)-2-C-methyl-D-erythritol => 2-C-methyl-D-erythritol 2,4-cyclodiphosphate + CMP | cytosol | 4.6.1.12 | B745_RS0109125 | -
MECDPDH2: 2C-methyl-D-erythritol 2,4 cyclodiphosphate dehydratase | 2-C-methyl-D-erythritol 2,4-cyclodiphosphate + Nicotinamide adenine dinucleotide - reduced => 1-hydroxy-2-methyl-2-(E)-butenyl 4-diphosphate + Water + Nicotinamide adenine dinucleotide | cytosol | 1.17.7.1 | B745_RS0101305 | -
DMPPS: 1-hydroxy-2-methyl-2-(E)-butenyl 4-diphosphate reductase (dmpp) | 1-hydroxy-2-methyl-2-(E)-butenyl 4-diphosphate + proton + Nicotinamide adenine dinucleotide - reduced => Dimethylallyl diphosphate + Water + Nicotinamide adenine dinucleotide | cytosol | 1.17.1.2 | B745_RS0106915 | -
DMPPS2r: 4-hydroxy-3-methylbut-2-enyl diphosphate reductase (NADP), reversible | 1-hydroxy-2-methyl-2-(E)-butenyl 4-diphosphate + proton + Nicotinamide adenine dinucleotide phosphate - reduced <=> Dimethylallyl diphosphate + Water + Nicotinamide adenine dinucleotide phosphate | cytosol | 1.17.1.2 | B745_RS0106915 | -
IPDPS: 1-hydroxy-2-methyl-2-(E)-butenyl 4-diphosphate reductase (ipdp) | 1-hydroxy-2-methyl-2-(E)-butenyl 4-diphosphate + proton + Nicotinamide adenine dinucleotide - reduced => Water + Isopentenyl diphosphate + Nicotinamide adenine dinucleotide | cytosol | 1.17.1.2 | B745_RS0106915 | -
HETT: all-trans-Heptaprenyltransferase | all-trans-Heptaprenyl diphosphate + Isopentenyl diphosphate => all-trans-Octaprenyl diphosphate + Diphosphate | cytosol | 2.5.1.90 | - | -
HEXTT: trans-hexaprenyltranstransferase | all-trans-Hexaprenyl diphosphate + Isopentenyl diphosphate => all-trans-Heptaprenyl diphosphate + Diphosphate | cytosol | 2.5.1.30 | - | -
IPFPHS: Hexaprenyl-pyrophosphate-synthase | Farnesyl diphosphate + 3 Isopentenyl diphosphate => all-trans-Hexaprenyl diphosphate + 3 Diphosphate | cytosol | 2.5.1.83 | - | -
IPDPS2: isopentenyl-diphosphateNAD(P)+ oxidoreductase | 1-hydroxy-2-methyl-2-(E)-butenyl 4-diphosphate + proton + Nicotinamide adenine dinucleotide phosphate - reduced => Water + Isopentenyl diphosphate + Nicotinamide adenine dinucleotide phosphate | cytosol | 1.17.1.2 | B745_RS0106915 | -
SDPNPT: solanesyl-diphosphate:4-hydroxybenzoate nonaprenyltransferase | 4-hydroxybenzoate + all-trans-Nonaprenyl diphosphate; solanesyl diphosphate <=> Nonaprenyl-4-hydroxybenzoate + Diphosphate | cytosol | - | B745_RS0111110 | -